One subsystem of Lactobacillus brevis strain JK09 (Tjmoutinho/Lactobacillus), a genome-scale metabolic model of Levilactobacillus brevis: 17 reactions and 19 genes.
The model file names no subsystems; reactions are grouped by the subsystem or pathway that their identifiers have in BiGG, VMH, KEGG or MetaCyc, so a group may be only a fragment of its pathway.

- H2O + H+ + Creatinine <=> NH3 + N-Methylhydantoin in the cytosol. Creatinine iminohydrolase (EC 3.5.4.1, 3.5.4.21), encoded by 1580_._133_._peg_._290.
- NH3 + 2,5-Dioxopentanoate => H2O + H+ + 1-Pyrroline-4-hydroxy-2-carboxylate in the cytosol. 1-Pyrroline-4-hydroxy-2-carboxylate aminohydrolase (decyclizing) (EC 3.5.4.22), encoded by 1580_._133_._peg_._292.
- L-Glutamate5-semialdehyde => H2O + H+ + 1-Pyrroline-5-carboxylate in the cytosol. L-glutamate 5-semialdehyde dehydratase (spontaneous), no gene assigned.
- NADP + L-Proline <=> NADPH + 2 H+ + 1-Pyrroline-5-carboxylate in the cytosol. L-Proline:NADP+ 5-oxidoreductase (EC 1.5.1.2), encoded by 1580_._133_._peg_._1180.
- NAD + L-Proline <=> NADH + 2 H+ + 1-Pyrroline-5-carboxylate in the cytosol. L-Proline:NAD+ 5-oxidoreductase (EC 1.5.1.2), encoded by 1580_._133_._peg_._1180.
- H2O + NADP + gamma-glutamyl-gamma-butyraldehyde => NADPH + 2 H+ + gamma-Glutamyl-GABA in the cytosol. gamma-glutamyl-gamma aminobutyric acid dehydrogenase (EC 1.2.1.-), encoded by 1580_._133_._peg_._264.
- H2O + L-Arginine => NH3 + Citrulline in the cytosol. L-Arginine iminohydrolase (EC 3.5.3.6), encoded by (1580_._133_._peg_._1038 or 1580_._133_._peg_._1596 or 1580_._133_._peg_._1660 or 1580_._133_._peg_._1701 or 1580_._133_._peg_._2005) or (1580_._133_._peg_._1038 or 1580_._133_._peg_._1596 or 1580_._133_._peg_._1660 or 1580_._133_._peg_._1701 or 1580_._133_._peg_._2005).
- Carbamoylphosphate + N-Acetylornithine => Phosphate + H+ + N-Acetyl-L-citrulline in the cytosol. carbamoyl-phosphate:N2-acetyl-L-ornithine carbamoyltransferase (EC 2.1.3.9), encoded by 1580_._133_._peg_._1401 or 1580_._133_._peg_._2456.
- H2O + NADP + 4-Aminobutanal => NADPH + 2 H+ + GABA in the cytosol. 4-Aminobutyraldehyde:NAD+ oxidoreductase (EC 1.2.1.3), encoded by 1580_._133_._peg_._2020.
- H2O + 4-Guanidinobutanoate <=> Urea + GABA in the cytosol. 4-Guanidinobutanoate amidinohydrolase (EC 3.5.3.7), encoded by 1580_._133_._peg_._1065 or 1580_._133_._peg_._635.
- L-Arginine + GABA <=> Ornithine + 4-Guanidinobutanoate in the cytosol. L-Arginine:4-aminobutanoate amidinotransferase (EC 2.1.4.1), encoded by 1580_._133_._peg_._840.
- Ornithine + H+ => CO2 + Putrescine in the cytosol. L-ornithine carboxy-lyase (putrescine-forming) (EC 4.1.1.17), encoded by 1580_._133_._peg_._258.
- Ornithine + Carbamoylphosphate => Phosphate + H+ + Citrulline in the cytosol. Carbamoyl-phosphate:L-ornithine carbamoyltransferase (EC 2.1.3.3), encoded by 1580_._133_._peg_._1039.
- H2O + NAD + 4-Aminobutanal => NADH + 2 H+ + GABA in the cytosol. 4-aminobutanal:NAD+ 1-oxidoreductase (EC 1.2.1.-, 1.2.1.19, 1.2.1.3), encoded by 1580_._133_._peg_._2020 or 1580_._133_._peg_._264.
- H2O + NAD + gamma-glutamyl-gamma-butyraldehyde => NADH + 2 H+ + gamma-Glutamyl-GABA in the cytosol. rxn05126 (EC 1.2.1.-), encoded by 1580_._133_._peg_._264.
- 2 H2O + 2 H+ + N2-Succinyl-L-arginine => CO2 + 2 NH3 + N2-Succinyl-L-ornithine in the cytosol. N2-succinyl-L-arginine iminohydrolase (decarboxylating) (EC 2.6.1.69, 3.5.3.23), encoded by 1580_._133_._peg_._1038 or 1580_._133_._peg_._1596 or 1580_._133_._peg_._1660 or 1580_._133_._peg_._1701 or 1580_._133_._peg_._2005.
- H2O + Agmatine => NH3 + N-Carbamoylputrescine in the cytosol. Agmatine iminohydrolase (EC 3.5.3.12), encoded by 1580_._133_._peg_._751 or 1580_._133_._peg_._753.

Subsystem: Arginine and proline metabolism